AGORA2 Escherichia coli H730: Aminosugar metabolism
Organism: Escherichia coli H730
20 reactions and 33 genes.

1. Hexosaminidase, EC 3.2.1.52
   N,N-diacetylchitobiose + Water <=> 2 N-acetyl-D-glucosamine  (cytosol)
   Genes: WP_000529320.1
   MetaNetX MNXR5635

2. UDPglucosamine 4-epimerase
   UDP-glucosamine <=> UDP-galactosamine  (cytosol)
   Genes: WP_001265438.1 or ESSG_RS18700

3. Hexokinase (D-Glucosamine:ATP), EC 2.7.1.1, 2.7.1.8
   ATP + D-Glucosamine => ADP + D-Glucosamine 6-phosphate + proton  (cytosol)
   Genes: WP_001208118.1 or ESSG_RS04850
   Rhea 10951; KEGG R01961; MetaNetX MNXR100613

4. Glucosamine-6-Phosphate Deaminase, EC 3.5.99.6
   D-Glucosamine 6-phosphate + Water => D-Fructose 6-phosphate + Ammonium  (cytosol)
   Genes: ESSG_RS19105 or WP_001237083.1
   Rhea 12175; KEGG R00765; MetaNetX MNXR99905

5. Glutamine-Fructose-6-Phosphate Transaminase, EC 2.6.1.16
   D-Fructose 6-phosphate + L-glutamine => D-Glucosamine 6-phosphate + L-glutamate  (cytosol)
   Genes: 656413.3.2796.peg
   MetaNetX MNXR100107

6. Phosphoacetylglucosamine Mutase, EC 5.4.2.3
   N-acetyl-D-glucosamine 6-phosphate(2-) <=> N-Acetyl-D-glucosamine 1-phosphate  (cytosol)
   Genes: WP_000816471.1 or WP_000090611.1 or ESSG_RS22330
   MetaNetX MNXR95250

7. UDP-N-Acetylglucosamine Diphosphorylase, EC 2.7.7.23
   N-Acetyl-D-glucosamine 1-phosphate + proton + UTP => Diphosphate + UDP-N-acetyl-alpha-D-glucosamine(2-)  (cytosol)
   Genes: 656413.3.2797_5_4.peg
   MetaNetX MNXR105033

8. UDP-N-acetylglucosamine 2-epimerase, EC 5.1.3.14
   UDP-N-acetyl-alpha-D-glucosamine(2-) <=> UDP-N-acetyl-D-mannosamine  (cytosol)
   Genes: ESSG_RS10430 or ESSG_RS14630 or ESSG_RS15195
   MetaNetX MNXR55976

9. UDP-N-acetyl-D-mannosamine oxidoreductase, EC 1.1.1.336
   Water + 2 Nicotinamide adenine dinucleotide + UDP-N-acetyl-D-mannosamine => 3 proton + 2 Nicotinamide adenine dinucleotide - reduced + UDP-N-acetyl-D-mannosaminouronate  (cytosol)
   Genes: ESSG_RS10425 or WP_000006621.1
   MetaNetX MNXR55975

10. UDP-N-acetyl-D-glucosamine 2-epimerase (Hydrolysis), EC 3.2.1.183, 5.1.3.14, 5.1.3.7
   Water + UDP-N-acetyl-alpha-D-glucosamine(2-) <=> N-acetyl-D-mannosamine + proton + UDP  (cytosol)
   Genes: ESSG_RS15195 or ESSG_RS10430 or ESSG_RS14630
   KEGG R00414; MetaNetX MNXR105025

11. N-acetylneuraminate synthase, EC 2.5.1.56, 4.1.3.19
   N-acetyl-D-mannosamine + Water + Phosphoenolpyruvate => N-acetylneuraminate + hydrogenphosphate  (cytosol)
   Genes: ESSG_RS14620 or WP_000066002.1
   MetaNetX MNXR26433

12. N-Acetylneuraminate lyase, EC 4.1.3.3
   N-acetylneuraminate => N-acetyl-D-mannosamine + Pyruvate  (cytosol)
   Genes: (WP_000224714.1 or ESSG_RS13270) or (ESSG_RS13270 or WP_000224714.1)
   Rhea 23299; KEGG R01811; MetaNetX MNXR95296

13. N-Acetyl-D-Mannosamine Kinase, EC 2.7.1.60
   N-acetyl-D-mannosamine + ATP => N-acetyl-D-mannosamine 6-phosphate(2-) + ADP + proton  (cytosol)
   Genes: ESSG_RS13285 or WP_000209011.1
   Rhea 25256; KEGG R02705; MetaNetX MNXR95805

14. N-acetylmannosamine 6-phosphate epimerase, EC 5.1.3.9
   N-acetyl-D-mannosamine 6-phosphate(2-) <=> N-acetyl-D-glucosamine 6-phosphate(2-)  (cytosol)
   Genes: ESSG_RS13280
   MetaNetX MNXR81674

15. N-Acetylglucosamine-6-Phosphate Deacetylase, EC 3.5.1.25
   N-acetyl-D-glucosamine 6-phosphate(2-) + Water => Acetate + D-Glucosamine 6-phosphate  (cytosol)
   Genes: WP_000271153.1 or ESSG_RS19110 or WP_001326623.1
   Rhea 22939; KEGG R02059; MetaNetX MNXR95528

16. N-Acetyl-D-mannosamine 6-phosphate hydrolase
   N-acetyl-D-mannosamine + hydrogenphosphate <=> N-acetyl-D-mannosamine 6-phosphate(2-) + Water  (cytosol)
   Genes: WP_001336489.1

17. CMP Sialic Acid Synthase, EC 2.7.7.43
   N-acetylneuraminate + CTP => CMP-N-acetyl-beta-neuraminate(2-) + Diphosphate  (cytosol)
   Genes: ESSG_RS14625
   MetaNetX MNXR68555

18. UDP-N-Acetylglucosamine 4-Epimerase, EC 5.1.3.7
   UDP-N-acetyl-alpha-D-glucosamine(2-) <=> UDP-N-acetyl-D-galactosamine(2-)  (cytosol)
   Genes: ESSG_RS18700 or (WP_001265438.1 or ESSG_RS18700)
   MetaNetX MNXR55978

19. UDP-N-acetylglucosamine acyltransferase, EC 2.3.1.129
   (R)-3-Hydroxytetradecanoyl-[acyl-carrier protein] + UDP-N-acetyl-alpha-D-glucosamine(2-) <=> acyl carrier protein + UDP-3-O-(3-hydroxytetradecanoyl)-N-acetylglucosamine  (cytosol)
   Genes: ESSG_RS21365 or WP_000565966.1
   MetaNetX MNXR38095

20. UDP-N-acetylglucosamine 1-carboxyvinyltransferase (EC 2.5.1.7)
   Phosphoenolpyruvate + UDP-N-acetyl-alpha-D-glucosamine(2-) <=> hydrogenphosphate + UDP-N-acetyl-3-O-(1-carboxyvinyl)-D-glucosamine  (cytosol)
   Genes: ESSG_RS13460 or WP_000357259.1
   MetaNetX MNXR55980

Genes: WP_000816471.1, WP_000090611.1, ESSG_RS22330, ESSG_RS14620, WP_000066002.1, WP_000224714.1, ESSG_RS13270, WP_000271153.1, ESSG_RS19110, WP_001326623.1, WP_000529320.1, ESSG_RS13280, ESSG_RS13285, WP_000209011.1, WP_001336489.1, ESSG_RS14625, WP_001265438.1, ESSG_RS18700, ESSG_RS19105, WP_001237083.1, 656413.3.2796.peg, WP_001208118.1, ESSG_RS04850, ESSG_RS10425, WP_000006621.1, ESSG_RS10430, ESSG_RS14630, ESSG_RS15195, ESSG_RS21365, WP_000565966.1, ESSG_RS13460, WP_000357259.1, 656413.3.2797_5_4.peg